A KEGG organism pathway
Organism: Escherichia coli O44:H18 042 (EAEC) (Prokaryotes > Bacteria > Enterobacteria > Escherichia) (part 1 of 2)
Derived from the reference map by orthology, which does not show that the pathway is active here.

Reaction sequence 1
1. beta-D-Glucose 6-phosphate <=> D-Glucono-1,5-lactone 6-phosphate. beta-D-Glucose 6-phosphate + NADP+ <=> D-Glucono-1,5-lactone 6-phosphate + NADPH + H+ (R02736, EC 1.1.1.363, 1.1.1.49). Catalysed by glucose-6-phosphate 1-dehydrogenase: zwf (EC042_2019). Alternatively: beta-D-Glucose 6-phosphate + NAD+ <=> D-Glucono-1,5-lactone 6-phosphate + NADH + H+ (R10907, EC 1.1.1.363). Catalysed by glucose-6-phosphate 1-dehydrogenase: zwf.
2. D-Glucono-1,5-lactone 6-phosphate <=> 6-Phospho-D-gluconate. D-Glucono-1,5-lactone 6-phosphate + H2O <=> 6-Phospho-D-gluconate (R02035, EC 3.1.1.31). Catalysed by 6-phosphogluconolactonase: pgl (EC042_0786).
3. 6-Phospho-D-gluconate <=> D-Ribulose 5-phosphate. 6-Phospho-D-gluconate + NADP+ <=> D-Ribulose 5-phosphate + CO2 + NADPH + H+ (R01528, EC 1.1.1.44). Catalysed by 6-phosphogluconate dehydrogenase: gnd (EC042_2272). Alternatively: 6-Phospho-D-gluconate + NAD+ <=> D-Ribulose 5-phosphate + CO2 + NADH + H+ (R10221, EC 1.1.1.343). Catalysed by 6-phosphogluconate dehydrogenase: gnd.
4. D-Ribulose 5-phosphate <=> D-Xylulose 5-phosphate (R01529, EC 5.1.3.1). Catalysed by ribulose-phosphate 3-epimerase: rpe (EC042_3647).
5. From the product of step 3: D-Ribulose 5-phosphate <=> D-Ribose 5-phosphate. D-Ribose 5-phosphate <=> D-Ribulose 5-phosphate (R01056, EC 5.3.1.6). Catalysed by ribose 5-phosphate isomerase A: rpiA (EC042_3124); ribose 5-phosphate isomerase B: EC042_4457.
6. D-Ribose 5-phosphate + D-Xylulose 5-phosphate <=> Sedoheptulose 7-phosphate + D-Glyceraldehyde 3-phosphate. Sedoheptulose 7-phosphate + D-Glyceraldehyde 3-phosphate <=> D-Ribose 5-phosphate + D-Xylulose 5-phosphate (R01641, EC 2.2.1.1). Catalysed by transketolase: tktB (EC042_2664), tktA (EC042_3144).
7. Sedoheptulose 7-phosphate + D-Glyceraldehyde 3-phosphate <=> D-Erythrose 4-phosphate + D-Fructose 6-phosphate (R08575, EC 2.2.1.2). Catalysed by transaldolase: talB (EC042_0009), talA (EC042_2663).
8. D-Erythrose 4-phosphate + D-Xylulose 5-phosphate <=> D-Fructose 6-phosphate + D-Glyceraldehyde 3-phosphate. D-Fructose 6-phosphate + D-Glyceraldehyde 3-phosphate <=> D-Erythrose 4-phosphate + D-Xylulose 5-phosphate (R01067, EC 2.2.1.1). Catalysed by transketolase: tktB, tktA.
9. D-Fructose 6-phosphate <=> alpha-D-Glucose 6-phosphate. alpha-D-Glucose 6-phosphate <=> D-Fructose 6-phosphate (R13199, EC 5.3.1.9). Catalysed by glucose-6-phosphate isomerase: pgi (EC042_4395).
10. alpha-D-Glucose 6-phosphate <=> beta-D-Glucose 6-phosphate (R02739, EC 5.1.3.15, 5.3.1.9). Catalysed by glucose-6-phosphate 1-epimerase: EC042_1946; glucose-6-phosphate isomerase: pgi.

Reaction sequence 2 (genes listed for only part of it)
1. trans-Cinnamate <=> cis-3-(3-Carboxyethenyl)-3,5-cyclohexadiene-1,2-diol. trans-Cinnamate + Oxygen + NADH + H+ <=> cis-3-(3-Carboxyethenyl)-3,5-cyclohexadiene-1,2-diol + NAD+ (R06783, EC 1.14.12.19). Catalysed by 3-phenylpropionate/trans-cinnamate dioxygenase ferredoxin reductase component: hcaD (EC042_2746); 3-phenylpropionate/trans-cinnamate dioxygenase subunit alpha: hcaE (EC042_2742); 3-phenylpropionate/trans-cinnamate dioxygenase subunit beta: hcaF (EC042_2743); 3-phenylpropionate/trans-cinnamate dioxygenase ferredoxin component: hcaC (EC042_2744).
2. cis-3-(3-Carboxyethenyl)-3,5-cyclohexadiene-1,2-diol <=> trans-2,3-Dihydroxycinnamate. cis-3-(3-Carboxyethenyl)-3,5-cyclohexadiene-1,2-diol + NAD+ <=> trans-2,3-Dihydroxycinnamate + NADH + H+ (R06785, EC 1.3.1.87). Catalysed by 2,3-dihydroxy-2,3-dihydrophenylpropionate dehydrogenase: hcaB (EC042_2745).
3. From the substrate of step 1: trans-Cinnamate => trans-3-Hydroxycinnamate. Reaction R06781. No gene is listed for this step.
4. trans-3-Hydroxycinnamate <=> trans-2,3-Dihydroxycinnamate. trans-3-Hydroxycinnamate + Oxygen + NADH + H+ <=> trans-2,3-Dihydroxycinnamate + H2O + NAD+ (R06787, EC 1.14.13.127). Catalysed by 3-(3-hydroxy-phenyl)propionate hydroxylase: mhpA (EC042_0384).
5. trans-2,3-Dihydroxycinnamate <=> 2-Hydroxy-6-ketononatrienedioate. trans-2,3-Dihydroxycinnamate + Oxygen <=> 2-Hydroxy-6-ketononatrienedioate (R06788, EC 1.13.11.16). Catalysed by 2,3-dihydroxyphenylpropionate 1,2-dioxygenase: mhpB (EC042_0385).
6. 2-Hydroxy-6-ketononatrienedioate <=> 2-Hydroxy-2,4-pentadienoate. 2-Hydroxy-6-ketononatrienedioate + H2O <=> 2-Hydroxy-2,4-pentadienoate + Fumarate (R06789, EC 3.7.1.14). Catalysed by 2-hydroxy-6-oxonona-2,4-dienedioate hydrolase: mhpC (EC042_0386).
7. 2-Hydroxy-2,4-pentadienoate <=> 4-Hydroxy-2-oxopentanoate. 2-Hydroxy-2,4-pentadienoate + H2O <=> 4-Hydroxy-2-oxopentanoate (R02601, EC 4.2.1.80). Catalysed by 2-keto-4-pentenoate hydratase: mhpD (EC042_0387).
8. 4-Hydroxy-2-oxopentanoate <=> Acetaldehyde. Acetaldehyde + Pyruvate <=> 4-Hydroxy-2-oxopentanoate (R00750, EC 4.1.3.39). Catalysed by 4-hydroxy 2-oxovalerate aldolase: mhpE (EC042_0389).
9. Acetaldehyde <=> Acetyl-CoA. Acetaldehyde + CoA + NAD+ <=> Acetyl-CoA + NADH + H+ (R00228, EC 1.2.1.10). Catalysed by aldehyde dehydrogenase: eutE (EC042_2654); acetaldehyde dehydrogenase / alcohol dehydrogenase: adhE (EC042_1294); acetaldehyde dehydrogenase: mhpF (EC042_0388).

Reaction sequence 3
1. L-Lysine <=> Cadaverine. L-Lysine <=> Cadaverine + CO2 (R00462, EC 4.1.1.18). Catalysed by lysine decarboxylase: ldcC (EC042_0184), cadA (EC042_4497).
2. Cadaverine <=> 5-Aminopentanal. Cadaverine + 2-Oxoglutarate <=> 5-Aminopentanal + L-Glutamate (R12214, EC 2.6.1.82). Catalysed by putrescine aminotransferase: EC042_3366.
3. 5-Aminopentanal <=> 5-Aminopentanoate. 5-Aminopentanal + NAD+ + H2O <=> 5-Aminopentanoate + NADH + H+ (R12215, EC 1.2.1.19). Catalysed by aminobutyraldehyde dehydrogenase: ydcW (EC042_1572).
4. 5-Aminopentanoate <=> 5-Oxopentanoate. 5-Aminopentanoate + 2-Oxoglutarate <=> 5-Oxopentanoate + L-Glutamate (R02274, EC 2.6.1.48). Catalysed by 4-aminobutyrate aminotransferase / (S)-3-amino-2-methylpropionate transaminase / 5-aminovalerate transaminase: gabT (EC042_2859).
5. 5-Oxopentanoate <=> Glutarate. 5-Oxopentanoate + NAD+ + H2O <=> Glutarate + NADH + H+ (R02401, EC 1.2.1.20). Catalysed by succinate-semialdehyde dehydrogenase / glutarate-semialdehyde dehydrogenase: gabD (EC042_2858).
6. Glutarate + 2-Oxoglutarate <=> (S)-2-Hydroxyglutarate + Succinate. Glutarate + 2-Oxoglutarate + Oxygen <=> (S)-2-Hydroxyglutarate + Succinate + CO2 (R12216, EC 1.14.11.64). Catalysed by glutarate dioxygenase: csiD (EC042_2856).
7. (S)-2-Hydroxyglutarate <=> 2-Oxoglutarate. (S)-2-Hydroxyglutarate + Quinone <=> 2-Oxoglutarate + Hydroquinone (R12217, EC 1.1.5.13). Catalysed by (S)-2-hydroxyglutarate dehydrogenase: EC042_2857.

Reaction sequence 4 (genes listed for only part of it)
1. Oxaloacetate + Propanoyl-CoA <=> 2-Methylcitrate. 2-Methylcitrate + CoA <=> Propanoyl-CoA + Oxaloacetate + H2O (R00931, EC 2.3.3.5). Catalysed by 2-methylcitrate synthase: prpC (EC042_0369).
2. 2-Methylcitrate <=> 2-Methyl-trans-aconitate. Reaction R11263. No gene is listed for this step.
3. 2-Methyl-trans-aconitate <=> (Z)-But-2-ene-1,2,3-tricarboxylate. Reaction R11264. No gene is listed for this step.
* Alternative to steps 2-3: 2-Methylcitrate <=> (Z)-But-2-ene-1,2,3-tricarboxylate. 2-Methylcitrate <=> (Z)-But-2-ene-1,2,3-tricarboxylate + H2O (R04424, EC 4.2.1.79). Catalysed by 2-methylcitrate dehydratase: prpD (EC042_0370).
4. (Z)-But-2-ene-1,2,3-tricarboxylate <=> (2S,3R)-3-Hydroxybutane-1,2,3-tricarboxylate. (2S,3R)-3-Hydroxybutane-1,2,3-tricarboxylate <=> (Z)-But-2-ene-1,2,3-tricarboxylate + H2O (R04425, EC 4.2.1.99). Catalysed by aconitate hydratase 2 / 2-methylisocitrate dehydratase: acnB (EC042_0117); aconitate hydratase A / 2-methylisocitrate dehydratase: acnA (EC042_1401).
5. (2S,3R)-3-Hydroxybutane-1,2,3-tricarboxylate <=> Succinate. (2S,3R)-3-Hydroxybutane-1,2,3-tricarboxylate <=> Pyruvate + Succinate (R00409, EC 4.1.3.30). Catalysed by isocitrate/methylisocitrate lyase: aceA (EC042_4377); methylisocitrate lyase: prpB (EC042_0367).
6. Succinate <=> Fumarate. Quinone + Succinate <=> Hydroquinone + Fumarate (R02164, EC 1.3.5.1). Catalysed by succinate dehydrogenase flavoprotein subunit: sdhA (EC042_0741); succinate dehydrogenase iron-sulfur subunit: sdhB (EC042_0742); succinate dehydrogenase cytochrome b subunit: sdhC (EC042_0739); succinate dehydrogenase membrane anchor subunit: sdhD (EC042_0740); succinate dehydrogenase flavoprotein subunit: frdA (EC042_4630); succinate dehydrogenase iron-sulfur subunit: frdB (EC042_4629); succinate dehydrogenase subunit C: frdC (EC042_4628); succinate dehydrogenase subunit D: frdD (EC042_4627).
7. Fumarate <=> (S)-Malate. (S)-Malate <=> Fumarate + H2O (R01082, EC 4.2.1.2). Catalysed by fumarate hydratase, class I: fumA (EC042_0749), fumA (EC042_1780), fumB (EC042_4487); fumarate hydratase, class II: fumC (EC042_1779); fumarate hydratase E: EC042_3138.
8. (S)-Malate <=> Oxaloacetate. (S)-Malate + NAD+ <=> Oxaloacetate + NADH + H+ (R00342, EC 1.1.1.37). Catalysed by malate dehydrogenase: mdh (EC042_3521). Alternatively: (S)-Malate + Quinone <=> Oxaloacetate + Hydroquinone (R00361, EC 1.1.5.4). Catalysed by malate dehydrogenase (quinone): mqo (EC042_2451).

Reaction sequence 5
1. D-Galacturonate <=> D-Tagaturonate (R01983, EC 5.3.1.12). Catalysed by glucuronate isomerase: uxaC (EC042_3386).
2. D-Tagaturonate <=> D-Altronate. D-Altronate + NAD+ <=> D-Tagaturonate + NADH + H+ (R02555, EC 1.1.1.58). Catalysed by tagaturonate reductase: uxaB (EC042_1654).
3. D-Altronate <=> 2-Dehydro-3-deoxy-D-gluconate. D-Altronate <=> 2-Dehydro-3-deoxy-D-gluconate + H2O (R01540, EC 4.2.1.7). Catalysed by altronate hydrolase: uxaA (EC042_3385), EC042_4657.
4. 2-Dehydro-3-deoxy-D-gluconate <=> 2-Dehydro-3-deoxy-6-phospho-D-gluconate. ATP + 2-Dehydro-3-deoxy-D-gluconate <=> ADP + 2-Dehydro-3-deoxy-6-phospho-D-gluconate (R01541, EC 2.7.1.45). Catalysed by 2-dehydro-3-deoxygluconokinase: kdgK (EC042_3821).
5. 2-Dehydro-3-deoxy-6-phospho-D-gluconate <=> Pyruvate + D-Glyceraldehyde 3-phosphate. 2-Dehydro-3-deoxy-6-phospho-D-gluconate <=> D-Glyceraldehyde 3-phosphate + Pyruvate (R05605, EC 4.1.2.14). Catalysed by 2-dehydro-3-deoxyphosphogluconate aldolase / (4S)-4-hydroxy-2-oxoglutarate aldolase: eda (EC042_2017).

Reaction sequence 6
1. Sulfate <=> Adenylyl sulfate. ATP + Sulfate <=> Diphosphate + Adenylyl sulfate (R00529, EC 2.7.7.4). Catalysed by sulfate adenylyltransferase subunit 1: cysN (EC042_2945); sulfate adenylyltransferase subunit 2: cysD (EC042_2946).
2. Adenylyl sulfate <=> 3'-Phosphoadenylyl sulfate. ATP + Adenylyl sulfate <=> ADP + 3'-Phosphoadenylyl sulfate (R00509, EC 2.7.1.25). Catalysed by adenylylsulfate kinase: cysC (EC042_2944).
3. 3'-Phosphoadenylyl sulfate <=> Sulfite. Thioredoxin + 3'-Phosphoadenylyl sulfate <=> Thioredoxin disulfide + Sulfite + Adenosine 3',5'-bisphosphate (R02021, EC 1.8.4.8). Catalysed by phosphoadenosine phosphosulfate reductase: cysH (EC042_2957).
4. Sulfite <=> Hydrogen sulfide. Hydrogen sulfide + 3 NADP+ + 3 H2O <=> Sulfite + 3 NADPH + 3 H+ (R00858, EC 1.8.1.2). Catalysed by sulfite reductase (NADPH) flavoprotein alpha-component: cysJ (EC042_2959); sulfite reductase (NADPH) hemoprotein beta-component: cysI (EC042_2958).

Reaction sequence 7
1. Nitrate => Nitrite. Nitrite + Acceptor + H2O <=> Nitrate + Reduced acceptor (R00798, EC 1.7.99.-). Catalysed by nitrate reductase / nitrite oxidoreductase, alpha subunit: narG (EC042_1282), narZ (EC042_1597); nitrate reductase / nitrite oxidoreductase, beta subunit: narH (EC042_1283), narY (EC042_1596); nitrate reductase gamma subunit: narI (EC042_1285), narV (EC042_1594); nitrate reductase (cytochrome): napA (EC042_2447); nitrate reductase (cytochrome), electron transfer subunit: napB (EC042_2444). Alternatively: Nitrate + Hydroquinone <=> Nitrite + Quinone + H2O (R09497, EC 1.7.5.1). Catalysed by nitrate reductase / nitrite oxidoreductase, alpha subunit: narG, narZ; nitrate reductase / nitrite oxidoreductase, beta subunit: narH, narY; nitrate reductase gamma subunit: narI, narV. Alternatively: 2 Ferrocytochrome + Nitrate <=> 2 Ferricytochrome + Nitrite + H2O (R03071, EC 1.9.6.1). Catalysed by nitrate reductase (cytochrome): napA.
2. Nitrite <=> Ammonia. Ammonia + 3 NAD+ + 2 H2O <=> Nitrite + 3 NADH + 3 H+ (R00787, EC 1.7.1.15). Catalysed by nitrite reductase (NADH) large subunit: nirB (EC042_3627); nitrite reductase (NADH) small subunit: nirD (EC042_3628). Alternatively: Ammonia + 2 H2O + 6 Ferricytochrome c <=> Nitrite + 6 Ferrocytochrome c + 6 H+ (R05712, EC 1.7.2.2). Catalysed by nitrite reductase (cytochrome c-552): nrfA (EC042_4441).

Reaction sequence 8
1. Acetyl-CoA <=> Acetyl phosphate. Acetyl-CoA + Orthophosphate <=> CoA + Acetyl phosphate (R00230, EC 2.3.1.8). Catalysed by phosphate acetyltransferase: pta (EC042_2538).
2. Acetyl phosphate <=> Acetate. ATP + Acetate <=> ADP + Acetyl phosphate (R00315, EC 2.7.2.1). Catalysed by acetate kinase: ackA (EC042_2537).

Reaction sequence 9 (genes listed for only part of it)
1. CO2 + D-Ribulose 1,5-bisphosphate <=> 3-Phospho-D-glycerate. Reaction R00024. No gene is listed for this step.
2. 3-Phospho-D-glycerate <=> 3-Phospho-D-glyceroyl phosphate. ATP + 3-Phospho-D-glycerate <=> ADP + 3-Phospho-D-glyceroyl phosphate (R01512, EC 2.7.2.3). Catalysed by phosphoglycerate kinase: pgk (EC042_3135).
3. 3-Phospho-D-glyceroyl phosphate <=> D-Glyceraldehyde 3-phosphate. D-Glyceraldehyde 3-phosphate + Orthophosphate + NAD+ <=> 3-Phospho-D-glyceroyl phosphate + NADH + H+ (R01061, EC 1.2.1.12). Catalysed by glyceraldehyde 3-phosphate dehydrogenase (phosphorylating): gapC (EC042_1547), gapA (EC042_1945).
4. D-Glyceraldehyde 3-phosphate <=> Glycerone phosphate (R01015, EC 5.3.1.1). Catalysed by triosephosphate isomerase (TIM): tpiA (EC042_4293).
5. D-Glyceraldehyde 3-phosphate + Glycerone phosphate <=> D-Fructose 1,6-bisphosphate. D-Fructose 1,6-bisphosphate <=> Glycerone phosphate + D-Glyceraldehyde 3-phosphate (R01068, EC 4.1.2.13). Catalysed by fructose-bisphosphate aldolase, class II: fbaA (EC042_3134); fructose-bisphosphate aldolase, class I: fbaB (EC042_2329).
6. D-Fructose 1,6-bisphosphate <=> D-Fructose 6-phosphate. D-Fructose 1,6-bisphosphate + H2O <=> D-Fructose 6-phosphate + Orthophosphate (R00762, EC 3.1.3.11). Catalysed by fructose-1,6-bisphosphatase II: EC042_3139, glpX (EC042_4299); fructose-1,6-bisphosphatase I: fbp (EC042_4710).
7. D-Fructose 6-phosphate + D-Glyceraldehyde 3-phosphate <=> D-Erythrose 4-phosphate + D-Xylulose 5-phosphate. Reaction R01067 (tktB, tktA), as in step 8 of reaction sequence 1.
8. D-Erythrose 4-phosphate + Glycerone phosphate <=> Sedoheptulose 1,7-bisphosphate. Sedoheptulose 1,7-bisphosphate <=> Glycerone phosphate + D-Erythrose 4-phosphate (R01829, EC 4.1.2.13). Catalysed by fructose-bisphosphate aldolase, class II: fbaA; fructose-bisphosphate aldolase, class I: fbaB.
9. From the product of step 7: D-Erythrose 4-phosphate + D-Fructose 6-phosphate <=> Sedoheptulose 7-phosphate + D-Glyceraldehyde 3-phosphate. Reaction R08575 (talB, talA), as in step 7 of reaction sequence 1.
10. From the product of step 8: Sedoheptulose 1,7-bisphosphate <=> Sedoheptulose 7-phosphate. Reaction R01845. No gene is listed for this step.
11. Sedoheptulose 7-phosphate + D-Glyceraldehyde 3-phosphate <=> D-Ribose 5-phosphate + D-Xylulose 5-phosphate. Reaction R01641 (tktB, tktA), as in step 6 of reaction sequence 1.
12. D-Ribose 5-phosphate <=> D-Ribulose 5-phosphate. Reaction R01056 (rpiA, EC042_4457), as in step 5 of reaction sequence 1.
13. From the product of step 11: D-Xylulose 5-phosphate <=> D-Ribulose 5-phosphate. Reaction R01529 (rpe), as in step 4 of reaction sequence 1.
14. D-Ribulose 5-phosphate <=> D-Ribulose 1,5-bisphosphate. ATP + D-Ribulose 5-phosphate <=> ADP + D-Ribulose 1,5-bisphosphate (R01523, EC 2.7.1.19). Catalysed by phosphoribulokinase: prkB (EC042_3617).

Reaction sequence 10 (genes listed for only part of it)
1. Acetyl-CoA <=> Pyruvate. 2 Reduced ferredoxin + Acetyl-CoA + CO2 + 2 H+ <=> 2 Oxidized ferredoxin + Pyruvate + CoA (R01196, EC 1.2.7.1). Catalysed by pyruvate-ferredoxin/flavodoxin oxidoreductase: EC042_1524. Alternatively: Pyruvate + CoA + Oxidized flavodoxin <=> Acetyl-CoA + CO2 + Reduced flavodoxin (R10866, EC 1.2.8.1). Catalysed by pyruvate-ferredoxin/flavodoxin oxidoreductase: EC042_1524.
2. Pyruvate <=> Phosphoenolpyruvate. ATP + Pyruvate + H2O <=> AMP + Phosphoenolpyruvate + Orthophosphate (R00199, EC 2.7.9.2). Catalysed by pyruvate, water dikinase: ppsA (EC042_1869).
3. Phosphoenolpyruvate <=> Oxaloacetate. Orthophosphate + Oxaloacetate <=> H2O + Phosphoenolpyruvate + CO2 (R00345, EC 4.1.1.31). Catalysed by phosphoenolpyruvate carboxylase: ppc (EC042_4331).
4. Oxaloacetate <=> (S)-Malate. Reaction R00342 (mdh), as in step 8 of reaction sequence 4.
5. (S)-Malate <=> Fumarate. Reaction R01082 (fumA, fumB, fumC, EC042_3138), as in step 7 of reaction sequence 4.
6. Fumarate <=> Succinate. Reaction R02164 (sdhA, sdhB, sdhC, sdhD, frdA, frdB, frdC, frdD), as in step 6 of reaction sequence 4.
7. Succinate <=> Succinyl-CoA. ATP + Succinate + CoA <=> ADP + Orthophosphate + Succinyl-CoA (R00405, EC 6.2.1.5). Catalysed by succinyl-CoA synthetase alpha subunit: sucD (EC042_0746); succinyl-CoA synthetase beta subunit: sucC (EC042_0745).
8. Succinyl-CoA <=> 2-Oxoglutarate. Reaction R01197. No gene is listed for this step.
9. 2-Oxoglutarate <=> Isocitrate. Isocitrate + NADP+ <=> 2-Oxoglutarate + CO2 + NADPH + H+ (R00267, EC 1.1.1.42). Catalysed by isocitrate dehydrogenase: icd (EC042_1207).
10. Isocitrate <=> cis-Aconitate. Isocitrate <=> cis-Aconitate + H2O (R01900, EC 4.2.1.3). Catalysed by aconitate hydratase 2 / 2-methylisocitrate dehydratase: acnB; aconitate hydratase A / 2-methylisocitrate dehydratase: acnA.
11. cis-Aconitate <=> Citrate. Citrate <=> cis-Aconitate + H2O (R01325, EC 4.2.1.3). Catalysed by aconitate hydratase 2 / 2-methylisocitrate dehydratase: acnB; aconitate hydratase A / 2-methylisocitrate dehydratase: acnA.
12. Citrate <=> (3S)-Citryl-CoA. Reaction R01322. No gene is listed for this step.
13. (3S)-Citryl-CoA <=> Oxaloacetate + Acetyl-CoA. Reaction R00354. No gene is listed for this step.

Reaction sequence 11 (genes listed for only part of it)
1. Oxaloacetate + Acetyl-CoA <=> Citrate. Citrate + CoA <=> Acetyl-CoA + H2O + Oxaloacetate (R00351, EC 2.3.3.1, 2.3.3.5). Catalysed by citrate synthase: gltA (EC042_0737); 2-methylcitrate synthase: prpC.
2. Citrate <=> cis-Aconitate. Reaction R01325 (acnB, acnA), as in step 11 of reaction sequence 10.
3. cis-Aconitate <=> Isocitrate. Reaction R01900 (acnB, acnA), as in step 10 of reaction sequence 10.
4. Isocitrate <=> Oxalosuccinate. Isocitrate + NADP+ <=> Oxalosuccinate + NADPH + H+ (R01899, EC 1.1.1.42). Catalysed by isocitrate dehydrogenase: icd.
5. Oxalosuccinate <=> 2-Oxoglutarate. Oxalosuccinate <=> 2-Oxoglutarate + CO2 (R00268, EC 1.1.1.42). Catalysed by isocitrate dehydrogenase: icd.
6. 2-Oxoglutarate <=> L-Glutamate. L-Glutamate + NADP+ + H2O <=> 2-Oxoglutarate + Ammonia + NADPH + H+ (R00248, EC 1.4.1.13, 1.4.1.4). Catalysed by glutamate dehydrogenase (NADP+): gdhA (EC042_1926); glutamate synthase (NADPH) large chain: gltB (EC042_3502); glutamate synthase (NADPH) small chain: gltD (EC042_3503).
7. L-Glutamate <=> L-threo-3-Methylaspartate. L-threo-3-Methylaspartate <=> L-Glutamate (R00262, EC 5.4.99.1). Catalysed by methylaspartate mutase sigma subunit: mamA (EC042_0756); methylaspartate mutase epsilon subunit: mutE (EC042_0754).
8. L-threo-3-Methylaspartate <=> Mesaconate. L-threo-3-Methylaspartate <=> Mesaconate + Ammonia (R03696, EC 4.3.1.2). Catalysed by methylaspartate ammonia-lyase: EC042_0753.
9. Mesaconate <=> 2-Methylfumaryl-CoA. Reaction R10904. No gene is listed for this step.
10. 2-Methylfumaryl-CoA <=> L-erythro-3-Methylmalyl-CoA. Reaction R05076. No gene is listed for this step.
11. L-erythro-3-Methylmalyl-CoA <=> Glyoxylate. Reaction R00934. No gene is listed for this step.
12. Glyoxylate + Acetyl-CoA <=> L-Malyl-CoA. Reaction R00473. No gene is listed for this step.
13. L-Malyl-CoA <=> (S)-Malate. Reaction R10612. No gene is listed for this step.
14. (S)-Malate <=> Oxaloacetate. Reaction R00342 (mdh), as in step 8 of reaction sequence 4.

Reaction sequence 12 (genes listed for only part of it)
1. L-Lysine <=> 5-Aminopentanamide. Reaction R00449. No gene is listed for this step.
2. 5-Aminopentanamide <=> 5-Aminopentanoate. Reaction R02273. No gene is listed for this step.
3. 5-Aminopentanoate <=> 5-Oxopentanoate. Reaction R02274 (gabT), as in step 4 of reaction sequence 3.
4. 5-Oxopentanoate <=> Glutarate. Reaction R02401 (gabD), as in step 5 of reaction sequence 3.
5. Glutarate + 2-Oxoglutarate <=> (S)-2-Hydroxyglutarate + Succinate. Reaction R12216 (csiD), as in step 6 of reaction sequence 3.
6. (S)-2-Hydroxyglutarate <=> 2-Oxoglutarate. Reaction R12217 (EC042_2857), as in step 7 of reaction sequence 3.
7. From the product of step 4: Glutarate <=> Glutaryl-CoA. Reaction R13035. No gene is listed for this step.
8. Glutaryl-CoA <=> Crotonoyl-CoA. Reaction R02488. No gene is listed for this step.
9. Crotonoyl-CoA <=> (S)-3-Hydroxybutanoyl-CoA. (S)-3-Hydroxybutanoyl-CoA <=> Crotonoyl-CoA + H2O (R03026, EC 4.2.1.17). Catalysed by 3-hydroxyacyl-CoA dehydrogenase / enoyl-CoA hydratase / 3-hydroxybutyryl-CoA epimerase: fadJ (EC042_2581); 3-hydroxyacyl-CoA dehydrogenase / enoyl-CoA hydratase / 3-hydroxybutyryl-CoA epimerase / enoyl-CoA isomerase: fadB (EC042_4224).
10. (S)-3-Hydroxybutanoyl-CoA <=> Acetoacetyl-CoA. (S)-3-Hydroxybutanoyl-CoA + NAD+ <=> Acetoacetyl-CoA + NADH + H+ (R01975, EC 1.1.1.35). Catalysed by 3-hydroxyacyl-CoA dehydrogenase / enoyl-CoA hydratase / 3-hydroxybutyryl-CoA epimerase: fadJ; 3-hydroxyacyl-CoA dehydrogenase / enoyl-CoA hydratase / 3-hydroxybutyryl-CoA epimerase / enoyl-CoA isomerase: fadB.
11. Acetoacetyl-CoA <=> Acetyl-CoA. 2 Acetyl-CoA <=> CoA + Acetoacetyl-CoA (R00238, EC 2.3.1.16, 2.3.1.9). Catalysed by acetyl-CoA C-acetyltransferase: atoB (EC042_2465), EC042_3042; acetyl-CoA acyltransferase: fadI (EC042_2582), fadA (EC042_4223).

Reaction sequence 13 (genes listed for only part of it)
1. Ascorbate <=> L-Ascorbate 6-phosphate. Protein N(pi)-phospho-L-histidine + Ascorbate <=> Protein histidine + L-Ascorbate 6-phosphate (R07671, EC 2.7.1.194). Catalysed by ascorbate PTS system EIIA or EIIAB component: ulaC (EC042_4676), EC042_4748; ascorbate PTS system EIIB component: ulaB (EC042_4675), EC042_4749; ascorbate PTS system EIIC component: ulaA (EC042_4674), EC042_4750.
2. L-Ascorbate 6-phosphate <=> 3-Dehydro-L-gulonate 6-phosphate. Reaction R07677. No gene is listed for this step.
3. 3-Dehydro-L-gulonate 6-phosphate <=> L-Xylulose 5-phosphate. 3-Dehydro-L-gulonate 6-phosphate + H+ <=> L-Xylulose 5-phosphate + CO2 (R07125, EC 4.1.1.85). Catalysed by 3-dehydro-L-gulonate-6-phosphate decarboxylase: sgbH (EC042_3887).
4. L-Xylulose 5-phosphate <=> L-Ribulose 5-phosphate. L-Ribulose 5-phosphate <=> L-Xylulose 5-phosphate (R03244, EC 5.1.3.22). Catalysed by L-ribulose-5-phosphate 3-epimerase: sgbU (EC042_3888).
5. L-Ribulose 5-phosphate <=> D-Xylulose 5-phosphate (R05850, EC 5.1.3.4). Catalysed by L-ribulose-5-phosphate 4-epimerase: araD (EC042_0064), sgbE (EC042_3889), ulaF (EC042_4680).

Further reactions
* Acetyl-CoA <=> Malonyl-CoA. ATP + Acetyl-CoA + HCO3- <=> ADP + Orthophosphate + Malonyl-CoA (R00742, EC 6.4.1.2). Catalysed by acetyl-CoA carboxylase, biotin carboxylase subunit: accC (EC042_3539); acetyl-CoA carboxylase carboxyl transferase subunit alpha: accA (EC042_0183); acetyl-CoA carboxylase carboxyl transferase subunit beta: accD (EC042_2557); acetyl-CoA carboxylase biotin carboxyl carrier protein: accB (EC042_3538).
* 3-Hydroxypropionyl-CoA <=> Propenoyl-CoA. 3-Hydroxypropionyl-CoA <=> Propenoyl-CoA + H2O (R03045, EC 4.2.1.17). Catalysed by 3-hydroxyacyl-CoA dehydrogenase / enoyl-CoA hydratase / 3-hydroxybutyryl-CoA epimerase: fadJ; 3-hydroxyacyl-CoA dehydrogenase / enoyl-CoA hydratase / 3-hydroxybutyryl-CoA epimerase / enoyl-CoA isomerase: fadB.
* Propenoyl-CoA <=> Propanoyl-CoA. Propanoyl-CoA + NADP+ <=> Propenoyl-CoA + NADPH + H+ (R00919, EC 1.3.1.-). Catalysed by acrylyl-CoA reductase (NADPH): EC042_3537.
* (R)-Methylmalonyl-CoA <=> Succinyl-CoA (R00833, EC 5.4.99.2). Catalysed by methylmalonyl-CoA mutase: sbm (EC042_3126).
* L-Lysine <=> D-Lysine (R00460, EC 5.1.1.10). Catalysed by amino-acid racemase: EC042_3038.
* 2-Oxoadipate <=> (R)-2-Hydroxyglutarate. 2-Oxoadipate + Oxygen <=> (R)-2-Hydroxyglutarate + CO2 (R13011, EC 1.13.11.93). Catalysed by 2-oxoadipate dioxygenase/decarboxylase: EC042_1551.
* (R)-2-Hydroxyglutarate <=> 2-Oxoglutarate (R13036, EC 1.1.-.-). Catalysed by (R)-2-hydroxyglutarate dehydrogenase: EC042_1854.
* Glycine <=> L-Serine. 5,10-Methylenetetrahydrofolate + Glycine + H2O <=> Tetrahydrofolate + L-Serine (R00945, EC 2.1.2.1). Catalysed by glycine hydroxymethyltransferase: glyA (EC042_2755).
* Hydroxypyruvate <=> D-Glycerate. D-Glycerate + NAD+ <=> Hydroxypyruvate + NADH + H+ (R01388, EC 1.1.1.81). Catalysed by glyoxylate/hydroxypyruvate/2-ketogluconate reductase: tkrA (EC042_3859); glyoxylate/hydroxypyruvate reductase: EC042_1098.
* D-Glycerate <=> 2-Phospho-D-glycerate. D-Glycerate + ATP <=> 2-Phospho-D-glycerate + ADP (R08572, EC 2.7.1.165). Catalysed by glycerate 2-kinase: glxK (EC042_0557), garK (EC042_3414).
* 2-Phospho-D-glycerate <=> Phosphoenolpyruvate. 2-Phospho-D-glycerate <=> Phosphoenolpyruvate + H2O (R00658, EC 4.2.1.11). Catalysed by enolase 1/2/3: eno (EC042_2978).
* 5-Carboxy-2-pentenoyl-CoA <=> (3S)-3-Hydroxyadipyl-CoA. 5-Carboxy-2-pentenoyl-CoA + H2O <=> (3S)-3-Hydroxyadipyl-CoA (R06942, EC 4.2.1.17). Catalysed by 3-hydroxyacyl-CoA dehydrogenase / enoyl-CoA hydratase / 3-hydroxybutyryl-CoA epimerase: fadJ; 3-hydroxyacyl-CoA dehydrogenase / enoyl-CoA hydratase / 3-hydroxybutyryl-CoA epimerase / enoyl-CoA isomerase: fadB.
* (3S)-3-Hydroxyadipyl-CoA <=> 3-Oxoadipyl-CoA. (3S)-3-Hydroxyadipyl-CoA + NAD+ <=> 3-Oxoadipyl-CoA + NADH + H+ (R06941, EC 1.1.1.35). Catalysed by 3-hydroxyacyl-CoA dehydrogenase / enoyl-CoA hydratase / 3-hydroxybutyryl-CoA epimerase: fadJ; 3-hydroxyacyl-CoA dehydrogenase / enoyl-CoA hydratase / 3-hydroxybutyryl-CoA epimerase / enoyl-CoA isomerase: fadB.
* 3-Oxoadipyl-CoA <=> Succinyl-CoA. Succinyl-CoA + Acetyl-CoA <=> CoA + 3-Oxoadipyl-CoA (R00829, EC 2.3.1.16). Catalysed by acetyl-CoA acyltransferase: fadI, fadA.
* Acetate <=> Acetyl-CoA. ATP + Acetate + CoA <=> AMP + Diphosphate + Acetyl-CoA (R00235, EC 6.2.1.1). Catalysed by acetyl-CoA synthetase: acs (EC042_4440).
* CO2 <=> Formate. CO2 + Hydrogen <=> Formate (R12754, EC 1.17.98.5). Catalysed by formate dehydrogenase (hydrogenase) / hydrogen-dependent carbon dioxide reductase: fdhF (EC042_4450).
* 10-Formyltetrahydrofolate <=> 5,10-Methenyltetrahydrofolate. 5,10-Methenyltetrahydrofolate + H2O <=> 10-Formyltetrahydrofolate + H+ (R01655, EC 3.5.4.9). Catalysed by methylenetetrahydrofolate dehydrogenase (NADP+) / methenyltetrahydrofolate cyclohydrolase: folD (EC042_0572).
* 5,10-Methenyltetrahydrofolate <=> 5,10-Methylenetetrahydrofolate. 5,10-Methylenetetrahydrofolate + NADP+ <=> 5,10-Methenyltetrahydrofolate + NADPH (R01220, EC 1.5.1.5). Catalysed by methylenetetrahydrofolate dehydrogenase (NADP+) / methenyltetrahydrofolate cyclohydrolase: folD.
* 5,10-Methylenetetrahydrofolate <=> 5-Methyltetrahydrofolate. 5-Methyltetrahydrofolate + NAD+ <=> 5,10-Methylenetetrahydrofolate + NADH + H+ (R07168, EC 1.5.1.54). Catalysed by methylenetetrahydrofolate reductase (NADH): metF (EC042_4317).
* (2R)-3-Sulfolactate <=> 3-Sulfopyruvate. (2R)-3-Sulfolactate + NAD+ <=> 3-Sulfopyruvate + NADH + H+ (R07136, EC 1.1.1.37). Catalysed by malate dehydrogenase: mdh.
* D-Galactonate <=> 2-Dehydro-3-deoxy-D-galactonate. D-Galactonate <=> 2-Dehydro-3-deoxy-D-galactonate + H2O (R03033, EC 4.2.1.6). Catalysed by galactonate dehydratase: dgoD (EC042_4048).
* L-Aspartate <=> 4-Phospho-L-aspartate. ATP + L-Aspartate <=> ADP + 4-Phospho-L-aspartate (R00480, EC 2.7.2.4). Catalysed by aspartate kinase: lysC (EC042_4393); bifunctional aspartokinase / homoserine dehydrogenase 1: thrA (EC042_0001); bifunctional aspartokinase / homoserine dehydrogenase 2: metL (EC042_4314).
* 4-Phospho-L-aspartate <=> L-Aspartate 4-semialdehyde. L-Aspartate 4-semialdehyde + Orthophosphate + NADP+ <=> 4-Phospho-L-aspartate + NADPH + H+ (R02291, EC 1.2.1.11). Catalysed by aspartate-semialdehyde dehydrogenase: asd (EC042_3700).
* D-Fructose 6-phosphate <=> D-Fructose 1,6-bisphosphate. ATP + D-Fructose 6-phosphate <=> ADP + D-Fructose 1,6-bisphosphate (R00756, EC 2.7.1.11). Catalysed by 6-phosphofructokinase 1: pfkA (EC042_4290); 6-phosphofructokinase 2: pfkB (EC042_1888).
* 6-Phospho-D-gluconate <=> 2-Dehydro-3-deoxy-6-phospho-D-gluconate. 6-Phospho-D-gluconate <=> 2-Dehydro-3-deoxy-6-phospho-D-gluconate + H2O (R02036, EC 4.2.1.12). Catalysed by phosphogluconate dehydratase: edd (EC042_2018).
* Oxaloacetate <=> Phosphoenolpyruvate. ATP + Oxaloacetate <=> ADP + Phosphoenolpyruvate + CO2 (R00341, EC 4.1.1.49). Catalysed by phosphoenolpyruvate carboxykinase (ATP): pckA (EC042_3664).
* (S)-Malate <=> Pyruvate + CO2. (S)-Malate + NADP+ <=> Pyruvate + CO2 + NADPH + H+ (R00216, EC 1.1.1.40). Catalysed by malate dehydrogenase (oxaloacetate-decarboxylating)(NADP+): maeB (EC042_2662).
* Acetaldehyde <=> Acetate. Acetaldehyde + NADP+ + H2O <=> Acetate + NADPH + H+ (R00711, EC 1.2.1.-). Catalysed by aldehyde dehydrogenase: aldB (EC042_3898).
* Ethylene glycol <=> Glycolaldehyde. Ethylene glycol + NAD+ <=> Glycolaldehyde + NADH + H+ (R01781, EC 1.1.1.77). Catalysed by lactaldehyde reductase: fucO (EC042_2997).
* Glycolaldehyde <=> Glycolate. Glycolaldehyde + NAD+ + H2O <=> Glycolate + NADH + H+ (R01333, EC 1.2.1.21). Catalysed by lactaldehyde dehydrogenase / glycolaldehyde dehydrogenase: aldA (EC042_1546).
* Glycolate <=> Glyoxylate. Glycolate + NADP+ <=> Glyoxylate + NADPH + H+ (R00465, EC 1.1.1.79). Catalysed by glyoxylate/hydroxypyruvate/2-ketogluconate reductase: tkrA; glyoxylate/hydroxypyruvate reductase: EC042_1098.
* Glycolate <=> Glyoxylate. Glycolate + Oxygen <=> Glyoxylate + Hydrogen peroxide (R00475, EC 1.1.3.15). Catalysed by glycolate dehydrogenase FAD-linked subunit: glcD (EC042_3262); glycolate dehydrogenase FAD-binding subunit: glcE (EC042_3261); glycolate dehydrogenase iron-sulfur subunit: glcF (EC042_3260).
* Glycolate <=> Glyoxylate. Glycolate + Acceptor <=> Glyoxylate + Reduced acceptor (R00476, EC 1.1.99.14). Catalysed by glycolate dehydrogenase FAD-linked subunit: glcD; glycolate dehydrogenase FAD-binding subunit: glcE; glycolate dehydrogenase iron-sulfur subunit: glcF.
* Succinate + 2-Hydroxy-2,4-pentadienoate <=> 2-Hydroxy-6-oxonona-2,4-diene-1,9-dioate. 2-Hydroxy-2,4-pentadienoate + Succinate <=> 2-Hydroxy-6-oxonona-2,4-diene-1,9-dioate + H2O (R02603, EC 3.7.1.14). Catalysed by 2-hydroxy-6-oxonona-2,4-dienedioate hydrolase: mhpC.
* (S)-Malate <=> Glyoxylate. (S)-Malate + CoA <=> Acetyl-CoA + H2O + Glyoxylate (R00472, EC 2.3.3.9). Catalysed by malate synthase: glcB (EC042_3258), aceB (EC042_4376).
* Pyruvate <=> Phosphoenolpyruvate. ATP + Pyruvate <=> ADP + Phosphoenolpyruvate (R00200, EC 2.7.1.40). Catalysed by pyruvate kinase: pykF (EC042_1843), pykA (EC042_2021).
* Pyruvate <=> Acetyl-CoA. Pyruvate + CoA + NAD+ <=> Acetyl-CoA + CO2 + NADH + H+ (R00209, EC 1.2.1.104). Catalysed by pyruvate dehydrogenase E1 component: aceE (EC042_0113); dihydrolipoyl dehydrogenase: lpdA (EC042_0115); pyruvate dehydrogenase E2 component (dihydrolipoyllysine-residue acetyltransferase): aceF (EC042_0114).
* Pyruvate <=> Acetyl-CoA. Acetyl-CoA + Formate <=> CoA + Pyruvate (R00212, EC 2.3.1.54). Catalysed by formate C-acetyltransferase: pflB (EC042_0993), tdcE (EC042_3406).

This pathway is Microbial metabolism in diverse environments - Escherichia coli O44:H18 042 (EAEC).
KEGG pathway elo01120
Class: Pathway map
